Model Exported from COBRA Toolbox (jensenlab/BacterAI): Histidine metabolism
Organism: an organism or community that the file does not name
13 reactions and 15 genes.
The model file names no subsystems; reactions are grouped by the subsystem or pathway that their identifiers have in BiGG, VMH, KEGG or MetaCyc, so a group may be only a fragment of its pathway.

reaction | equation | compartment | EC | gene rule | PMID
1-(5-Phospho-D-ribosyl)-ATP:pyrophosphate phosphoribosyl-transferase | ATP + PRPP → PPi + H+ + Phosphoribosyl-ATP | cytosol | 2.4.2.17 | SGO_1409 and SGO_1410 | -
Phosphoribosyl-ATP pyrophosphohydrolase | H2O + Phosphoribosyl-ATP → PPi + 2 H+ + Phosphoribosyl-AMP | cytosol | 3.6.1.31 | SGO_1402 | -
1-(5-phospho-D-ribosyl)-AMP 1,6-hydrolase | H2O + Phosphoribosyl-AMP → phosphoribosylformiminoaicar-phosphate | cytosol | 3.5.4.19 | SGO_1403 | -
N-(5'-Phospho-D-ribosylformimino)-5-amino-1- | H+ + phosphoribosylformiminoaicar-phosphate → phosphoribulosylformimino-AICAR-phosphate | cytosol | 5.3.1.16 | SGO_1405 | -
Imidazole-glycerol-3-phosphate synthase | L-Glutamine + phosphoribulosylformimino-AICAR-phosphate → L-Glutamate + 2 H+ + D-erythro-imidazol-glycerol-phosphate + 5-Aminoimidazole-4-carboxamide ribotide | cytosol | 4.3.2.10 | SGO_1404 and SGO_1406 | -
5-Amino-2-oxopentanoate:2-oxoglutarate aminotransferase | L-Glutamate + imidazole acetol-phosphate ⇌ 2-Oxoglutarate + L-histidinol-phosphate | cytosol | 2.6.1.9 | SGO_1411 | -
L-Histidinol-phosphate phosphohydrolase | H2O + L-histidinol-phosphate → Phosphate + L-Histidinol | cytosol | 3.1.3.15 | SGO_1401 | -
D-erythro-1-(Imidazol-4-yl)glycerol 3-phosphate hydro-lyase | D-erythro-imidazol-glycerol-phosphate → H2O + imidazole acetol-phosphate | cytosol | 4.2.1.19 | SGO_1407 | -
L-Histidine ammonia-lyase | L-Histidine → Ammonium + Urocanate | cytosol | 4.3.1.3 | SGO_1811 | -
4,5-Dihydro-4-oxo-5-imidazolepropanoate hydro-lyase | H2O + Urocanate → H+ + 4-Imidazolone-5-propanoate | cytosol | 4.2.1.49 | SGO_1805 | -
4-imidazolone-5-propanoate amidohydrolase | H2O + H+ + 4-Imidazolone-5-propanoate → N-Formimino-L-glutamate | cytosol | 3.5.2.7 | SGO_1804 | -
5-Formiminotetrahydrofolate:L-glutamate N-formiminotransferase | Tetrahydrofolate + N-Formimino-L-glutamate → L-Glutamate + 5-Formiminotetrahydrofolate | cytosol | 2.1.2.5 | SGO_1806 | -
N-Formimino-L-glutamate formiminohydrolase | H2O + N-Formimino-L-glutamate → L-Glutamate + Formamide | cytosol | 3.5.3.8 | SGO_1813 | -